Methylobacterium_sp__Leaf85_SEED_model (roschlec/phdproject): Terpenoid backbone biosynthesis
Organism: Methylobacterium sp. Leaf85
14 reactions and 14 genes.
The model file names no subsystems; reactions are grouped by the subsystem or pathway that their identifiers have in BiGG, VMH, KEGG or MetaCyc, so a group may be only a fragment of its pathway.

1. dimethyallyl diphosphate:NADP+ oxidoreductase (rxn04996_c0), EC 1.17.1.2
   NADPH + H+ + 1-Hydroxy-2-methyl-2-butenyl 4-diphosphate => H2O + NADP + DMAPP  (cytosol_0)
   Genes: fig|1736241.4.peg.362

2. Dimethylallyl-diphosphate:isopentenyl-diphosphate (rxn01213_c0), EC 2.5.1.1
   Isopentenyldiphosphate + DMAPP => PPi + H+ + Geranyldiphosphate  (cytosol_0)
   Genes: unknown genes and (fig|1736241.4.peg.3690 or fig|1736241.4.peg.2712)

3. Geranyl-diphosphate:isopentenyl-diphosphate geranyltrans-transferase (rxn01466_c0), EC 2.5.1.10
   Isopentenyldiphosphate + Geranyldiphosphate => PPi + H+ + Farnesyldiphosphate  (cytosol_0)
   Genes: unknown genes and (fig|1736241.4.peg.2712 or fig|1736241.4.peg.3690) and unknown gene

4. trans trans Farnesyl diphosphate isopentenyl diphosphate farnesyltranstransferase (rxn01486_c0), EC 2.5.1.29
   Isopentenyldiphosphate + Farnesyldiphosphate => PPi + H+ + Geranylgeranyl diphosphate  (cytosol_0)
   Genes: fig|1736241.4.peg.3018 or fig|1736241.4.peg.4483 or fig|1736241.4.peg.3019 or fig|1736241.4.peg.4075

5. Undecaprenyl diphosphate synthase (rxn09345_c0), EC 2.5.1.31
   8 Isopentenyldiphosphate + Farnesyldiphosphate <=> 8 PPi + 8 H+ + Bactoprenyl diphosphate  (cytosol_0)
   Genes: fig|1736241.4.peg.4400 or fig|1736241.4.peg.418

6. 2E 6E farnesyl diphosphate isopentenyl diphosphate farnesyltranstransferase adding 3 isopentenyl units (rxn13477_c0), EC 2.5.1.83
   Farnesyldiphosphate + 3 Isopentenyldiphosphate => 3 PPi + 3 H+ + all-trans-Hexaprenyl diphosphate  (cytosol_0)
   Genes: unknown gene

7. 1-Deoxy-D-xylulose-5-phosphate isomeroreductase (rxn03958_c0), EC 1.1.1.267
   NADP + 2-C-methyl-D-erythritol4-phosphate <=> NADPH + H+ + 1-deoxy-D-xylulose5-phosphate  (cytosol_0)
   Genes: fig|1736241.4.peg.420

8. 1-hydroxy-2-methyl-2-(E)-butenyl 4-diphosphate reductase (dmpp) (rxn08352_c0), EC 1.17.1.2
   NADH + H+ + 1-Hydroxy-2-methyl-2-butenyl 4-diphosphate => H2O + NAD + DMAPP  (cytosol_0)
   Genes: fig|1736241.4.peg.362

9. ATP:(R)-mevalonate 5-phosphotransferase (rxn01607_c0), EC 2.7.1.36
   ATP + Mevalonic acid <=> ADP + H+ + 5-phosphomevalonate  (cytosol_0)
   Genes: fig|1736241.4.peg.4870

10. isopentenyl diphosphate NAD oxidoreductase (rxn08756_c0), EC 1.17.1.2
   NADH + H+ + 1-Hydroxy-2-methyl-2-butenyl 4-diphosphate => H2O + NAD + Isopentenyldiphosphate  (cytosol_0)
   Genes: fig|1736241.4.peg.362

11. CTP: 2-C-Methyl-D-erythritol 4-phosphate cytidylyltransferase (rxn03907_c0), EC 2.7.7.60
   CTP + 2-C-methyl-D-erythritol4-phosphate <=> PPi + 4--cytidine5-diphospho-2-C-methyl-D-erythritol  (cytosol_0)
   Genes: fig|1736241.4.peg.793

12. ATP 4 Cytidine 5 diphospho 2 C methyl D erythritol 2 phosphotransferase (rxn03908_c0), EC 2.7.1.148
   ATP + 4--cytidine5-diphospho-2-C-methyl-D-erythritol <=> ADP + H+ + 2-phospho-4--cytidine5-diphospho-2-C-methyl-D-erythritol  (cytosol_0)
   Genes: fig|1736241.4.peg.2713

13. 2 Phospho 4 cytidine 5 diphospho 2 C methyl D erythritol CMP lyase cyclizing (rxn03910_c0), EC 4.6.1.12
   2-phospho-4--cytidine5-diphospho-2-C-methyl-D-erythritol <=> CMP + 2-C-methyl-D-erythritol2-4-cyclodiphosphate  (cytosol_0)
   Genes: fig|1736241.4.peg.793 or fig|1736241.4.peg.3753

14. isopentenyl-diphosphate:NAD(P)+ oxidoreductase (rxn04113_c0), EC 1.17.1.2
   NADPH + H+ + 1-Hydroxy-2-methyl-2-butenyl 4-diphosphate => H2O + NADP + Isopentenyldiphosphate  (cytosol_0)
   Genes: fig|1736241.4.peg.362

Genes: fig|1736241.4.peg.362, fig|1736241.4.peg.3018, fig|1736241.4.peg.4483, fig|1736241.4.peg.3019, fig|1736241.4.peg.4075, fig|1736241.4.peg.420, fig|1736241.4.peg.793, fig|1736241.4.peg.3753, fig|1736241.4.peg.2713, fig|1736241.4.peg.4870, fig|1736241.4.peg.3690, fig|1736241.4.peg.2712, fig|1736241.4.peg.4400, fig|1736241.4.peg.418